EMBL GEMs Carnobacterium maltaromaticum LMA28: Reactions with no subsystem
Organism: Carnobacterium maltaromaticum LMA28
15 reactions and 12 genes.

- 4-Carboxymuconolactone -> CO2 + H+ + 5-Oxo-4,5-dihydrofuran-2-acetate in the cytosol. 4 carboxymuconolactone decarboxylase (EC 4.1.1.44), no gene assigned.
- L-Homocysteine + L-Serine -> H2O + L Cystathionine in the cytosol. Cystathionine b synthase, encoded by QOS94_RS00260.
- H2O + L Cystathionine -> 2-Oxobutanoate + L-Cysteine + Ammonium in the cytosol. Cystathionine g lyase, no gene assigned.
- 2 Reduced glutathione + S-Sulfo-L-cysteine <-> L-Cysteine + Oxidized glutathione + H+ + Sulfite in the cytosol. SCYSSL, no gene assigned.
- 0.000215957 10-Formyltetrahydrofolate + 0.497466 L-Alanine + 0.000215957 S-Adenosyl-L-methionine + 0.286451 L-Arginine + 0.233442 L-Asparagine + 0.233442 L-Aspartate + 52.4155 ATP + 0.00504062 Calcium + 0.00504062 Chloride + 0.000557809 CoA + 9.68419e-05 Co2+ + 0.129292 CTP + 0.000686609 Cu2+ + 0.0886878 L-Cysteine + 0.0253397 DATP + 0.0261638 DCTP + 0.0261638 DGTP + 0.0253397 DTTP + 0.000215957 FAD + 0.00650293 Fe2+ + 0.00756142 Fe3+ + 0.254849 L-Glutamine + 0.254849 L-Glutamate + 0.59329 Glycine + 0.208303 GTP + 47.0666 H2O + 0.0917461 L-Histidine + 0.281354 L-Isoleucine + 0.189029 Potassium + 0.436303 L-Leucine + 0.332324 L-Lysine + 0.148832 L-Methionine + 0.00840103 Magnesium + 0.000215957 5,10-Methylenetetrahydrofolate + 0.000669178 Mn2+ + 9.68419e-05 Menaquinol 8 + 0.00177318 NAD+ + 0.000432883 NADP+ + 0.179414 L-Phenylalanine + 0.214074 L-Proline + 0.000215957 Pyridoxal 5'-phosphate + 0.000215957 Riboflavin + 0.208977 L-Serine + 0.004201 Sulfate + 0.000215957 5,6,7,8-Tetrahydrofolate + 0.000215957 Thiamine diphosphate + 0.245675 L-Threonine + 0.0550478 L-Tryptophan + 0.133541 L-Tyrosine + 0.0968419 Undecaprenyl-diphospho-N-acetylmuramoyl-(N-acetylglucosamine)-L-ala-D-glu-meso-2,6-diaminopimeloyl-D-ala-D-ala + 0.139553 UTP + 0.409798 L-Valine + 0.000330231 Zinc -> 52.2462 ADP + 52.2462 H+ + 52.242 Phosphate + 0.749462 Diphosphate in the cytosol. Biomass reaction, no gene assigned.
- Reduced FMN + NADP+ -> FMN + H+ + NADPH in the cytosol. NAD(P)H-flavin oxidoreductase (EC 1.5.1.39), encoded by WP_015075856.1.
- Oxidized glutathione + 2 H2O <-> 2 Reduced glutathione + Hydrogen peroxide in the extracellular space. Glutathione peroxidase, encoded by WP_010051978.1.
- 5-Formamido-1-(5-phospho-D-ribosyl)imidazole-4-carboxamide -> H2O + IMP in the cytosol. IMP cyclohydrolase (EC 3.5.4.10), encoded by WP_015077169.1.
- (S)-2-Acetolactate + H+ + NADPH -> (R)-2,3-Dihydroxy-3-methylbutanoate + NADP+ in the cytosol. Acetohydroxy acid isomeroreductase (EC 1.1.1.86), encoded by ilvC.
- CoA + NAD+ + 2R 2 Methyl 3 oxopropanoate -> CO2 + NADH + Propanoyl-CoA in the cytosol. Methylmalonate semialdehyde dehydrogenase, encoded by WP_010050756.1.
- Nicotinate D-ribonucleotide + Diphosphate <-> H+ + Nicotinate + 5-Phospho-alpha-D-ribose 1-diphosphate in the cytosol. Nicotinate phosphoribosyltransferase, encoded by QOS94_RS03855.
- 3-Phospho-D-glycerate <-> D-Glycerate 2-phosphate in the cytosol. Phosphoglycerate mutase (EC 5.4.2.12), encoded by WP_010050566.1 or WP_015077176.1.
- CoA + Pyruvate + Ferredoxin (oxidized form 4:2) <-> Acetyl-CoA + CO2 + H+ + Ferredoxin (reduced form 4:2) in the cytosol. Pyruvate synthase, encoded by WP_015077510.1.
- Acetoacetyl-CoA + Acetyl-CoA + H2O -> CoA + H+ + Hydroxymethylglutaryl CoA in the cytosol. Hydroxymethylglutaryl CoA synthase (ir) (EC 2.3.3.10), encoded by WP_010052606.1.
- 2 H+ + 2 NADPH + Hydroxymethylglutaryl CoA -> CoA + 2 NADP+ + R Mevalonate in the cytosol. Hydroxymethylglutaryl CoA reductase (ir) (EC 1.1.1.34), encoded by WP_080639165.1.

Genes: QOS94_RS00260, WP_015075856.1, WP_010051978.1, WP_080639165.1, WP_010052606.1, WP_015077169.1, ilvC, WP_010050756.1, QOS94_RS03855, WP_010050566.1, WP_015077176.1, WP_015077510.1